A KEGG organism pathway
Organism: Pontibacillus chungwhensis (Prokaryotes > Bacteria > Bacilli > Pontibacillus) (part 2 of 2)
Projected from a reference pathway through KEGG orthologs, so not all of it need apply to this organism.

Further reactions:
  Acetyl-CoA <=> Malonyl-CoA. ATP + Acetyl-CoA + HCO3- <=> ADP + Orthophosphate + Malonyl-CoA (R00742, EC 6.4.1.2). Catalysed by acetyl-CoA carboxylase, biotin carboxylase subunit: QNI29_10665, accC (QNI29_14180); acetyl-CoA carboxylase carboxyl transferase subunit alpha: accA (QNI29_15840); acetyl-CoA carboxylase carboxyl transferase subunit beta: accD (QNI29_15845); acetyl-CoA carboxylase biotin carboxyl carrier protein: QNI29_10670, accB (QNI29_14185).
  Acetaldehyde <=> Acetate. Acetaldehyde + NAD+ + H2O <=> Acetate + NADH + H+ (R00710, EC 1.2.1.3). Catalysed by aldehyde dehydrogenase (NAD+): QNI29_02240, QNI29_12095, QNI29_13630, QNI29_13960.
  Acetate <=> Acetyl-CoA. ATP + Acetate + CoA <=> AMP + Diphosphate + Acetyl-CoA (R00235, EC 6.2.1.1). Catalysed by acetyl-CoA synthetase: acsA (QNI29_00130), QNI29_02755.
  Propanoyl-CoA + Acetyl-CoA <=> 2-Methylacetoacetyl-CoA. Propanoyl-CoA + Acetyl-CoA <=> CoA + 2-Methylacetoacetyl-CoA (R00927, EC 2.3.1.16). Catalysed by acetyl-CoA acyltransferase: QNI29_17150.
  cis-beta-D-Glucosyl-2-hydroxycinnamate <=> cis-2-Hydroxycinnamate. cis-beta-D-Glucosyl-2-hydroxycinnamate + H2O <=> cis-2-Hydroxycinnamate + D-Glucose (R04998, EC 3.2.1.21). Catalysed by beta-glucosidase: QNI29_07765.
  Acetaldehyde <=> Acetate. Acetaldehyde + NADP+ + H2O <=> Acetate + NADPH + H+ (R00711, EC 1.2.1.-). Catalysed by aldehyde dehydrogenase: QNI29_10940.
  Malonyl-CoA <=> Dodecanoyl-[acyl-carrier protein]. Malonyl-CoA + Acetyl-CoA <=> Dodecanoyl-[acyl-carrier protein] (R11671). Catalysed by 3-oxoacyl-[acyl-carrier protein] reductase: fabG (QNI29_01340), QNI29_04760, QNI29_05445, fabG (QNI29_09800), QNI29_10310, QNI29_15935; enoyl-[acyl-carrier protein] reductase I: fabI (QNI29_05145), fabI (QNI29_16520); [acyl-carrier-protein] S-malonyltransferase: fabD.
  L-Phenylalanine <=> Phenylpyruvate. L-Phenylalanine + H2O + NAD+ <=> Phenylpyruvate + Ammonia + NADH + H+ (R00688, EC 1.4.1.20). Catalysed by phenylalanine dehydrogenase: QNI29_12975.
  L-Aspartate <=> Oxaloacetate. L-Aspartate + 2-Oxoglutarate <=> Oxaloacetate + L-Glutamate (R00355, EC 2.6.1.1). Catalysed by aspartate aminotransferase: QNI29_11380.
  Oxaloacetate <=> Phosphoenolpyruvate. ATP + Oxaloacetate <=> ADP + Phosphoenolpyruvate + CO2 (R00341, EC 4.1.1.49). Catalysed by phosphoenolpyruvate carboxykinase (ATP): pckA (QNI29_16430).
  sn-Glycerol 1-phosphate <=> Heptaprenylglyceryl phosphate. sn-Glycerol 1-phosphate + all-trans-Heptaprenyl diphosphate <=> Heptaprenylglyceryl phosphate + Diphosphate (R12699, EC 2.5.1.-). Catalysed by heptaprenylglyceryl phosphate synthase: QNI29_02050.
  Heptaprenylglycerol <=> Diacetylheptaprenylglycerol. Heptaprenylglycerol + 2 Acetyl-CoA <=> Diacetylheptaprenylglycerol + 2 CoA (R12701, EC 2.3.1.-). Catalysed by heptaprenylglycerol acetyltransferase: QNI29_17845.
  Pyruvate <=> Phosphoenolpyruvate. ATP + Pyruvate <=> ADP + Phosphoenolpyruvate (R00200, EC 2.7.1.40). Catalysed by pyruvate kinase: pyk (QNI29_15830).
  Pyruvate <=> Acetyl-CoA. Pyruvate + CoA + NAD+ <=> Acetyl-CoA + CO2 + NADH + H+ (R00209, EC 1.2.1.104). Catalysed by pyruvate dehydrogenase E1 component subunit alpha: pdhA (QNI29_09140), pdhA (QNI29_12970); pyruvate dehydrogenase E1 component subunit beta: QNI29_09145; dihydrolipoyl dehydrogenase: lpdA, QNI29_12955; pyruvate dehydrogenase E2 component (dihydrolipoyllysine-residue acetyltransferase): QNI29_09150, QNI29_12960.
  Sinapyl alcohol <=> Syringyl lignin (R03919, EC 1.11.1.21). Catalysed by catalase-peroxidase: katG (QNI29_18775).
  L-Tyrosine <=> 3-(4-Hydroxyphenyl)pyruvate. L-Tyrosine + 2-Oxoglutarate <=> 3-(4-Hydroxyphenyl)pyruvate + L-Glutamate (R00734, EC 2.6.1.1, 2.6.1.9). Catalysed by aspartate aminotransferase: QNI29_11380; histidinol-phosphate aminotransferase: hisC.
  L-Tyrosine <=> 3-(4-Hydroxyphenyl)pyruvate. L-Tyrosine + H2O + NAD+ <=> 3-(4-Hydroxyphenyl)pyruvate + Ammonia + NADH + H+ (R09830, EC 1.4.1.20). Catalysed by phenylalanine dehydrogenase: QNI29_12975.
  Coniferyl alcohol <=> Guaiacyl lignin (R02596, EC 1.11.1.21). Catalysed by catalase-peroxidase: katG.
  4-Coumaryl alcohol <=> p-Hydroxyphenyl lignin (R04007, EC 1.11.1.21). Catalysed by catalase-peroxidase: katG.
  Dimethylallyl diphosphate <=> tRNA containing 6-isopentenyladenosine. Dimethylallyl diphosphate + tRNA adenine <=> Diphosphate + tRNA containing 6-isopentenyladenosine (R01122, EC 2.5.1.75). Catalysed by tRNA dimethylallyltransferase: miaA (QNI29_10400).
  Dimethylallyl diphosphate <=> 1-Hydroxy-2-methyl-2-butenyl 4-diphosphate. Dimethylallyl diphosphate + 2 Oxidized ferredoxin + H2O <=> 1-Hydroxy-2-methyl-2-butenyl 4-diphosphate + 2 Reduced ferredoxin + 2 H+ (R08210, EC 1.17.7.4). Catalysed by 4-hydroxy-3-methylbut-2-en-1-yl diphosphate reductase: QNI29_14615.
  Menaquinone <=> Menaquinol. Menaquinone + H+ + NADH <=> Menaquinol + NAD+ (R02964, EC 1.6.5.2). Catalysed by NAD(P)H dehydrogenase (quinone): wrbA (QNI29_04285).
  Phylloquinol <=> Phylloquinone. Phylloquinone + NADH + H+ <=> Phylloquinol + NAD+ (R03816, EC 1.6.5.2). Catalysed by NAD(P)H dehydrogenase (quinone): wrbA.
  L-Valine <=> 3-Methyl-2-oxobutanoic acid. L-Valine + H2O + NAD+ <=> 3-Methyl-2-oxobutanoic acid + Ammonia + NADH + H+ (R01434, EC 1.4.1.9). Catalysed by leucine dehydrogenase: bcd (QNI29_14070).
  L-Isoleucine <=> (S)-3-Methyl-2-oxopentanoic acid. L-Isoleucine + NAD+ + H2O <=> (S)-3-Methyl-2-oxopentanoic acid + Ammonia + NADH + H+ (R02196, EC 1.4.1.9). Catalysed by leucine dehydrogenase: bcd.
  2-Oxoglutarate <=> Succinyl-CoA. 2-Oxoglutarate + CoA + NAD+ <=> Succinyl-CoA + CO2 + NADH + H+ (R08549, EC 1.2.1.105). Catalysed by 2-oxoglutarate dehydrogenase E1 component: QNI29_03715; dihydrolipoyl dehydrogenase: lpdA, QNI29_12955; 2-oxoglutarate dehydrogenase E2 component (dihydrolipoamide succinyltransferase): odhB (QNI29_03720).
  L-Glutamate <=> 2-Oxoglutarate. 2 L-Glutamate + NADP+ <=> L-Glutamine + 2-Oxoglutarate + NADPH + H+ (R00114, EC 1.4.1.13). Catalysed by glutamate synthase (NADPH) large chain: QNI29_03115.
  L-Glutamate <=> L-Glutamyl 5-phosphate. ATP + L-Glutamate <=> ADP + L-Glutamyl 5-phosphate (R00239, EC 2.7.2.11). Catalysed by glutamate 5-kinase: proB (QNI29_12140).
  Uroporphyrinogen I <=> Coproporphyrinogen I. Uroporphyrinogen I <=> Coproporphyrinogen I + 4 CO2 (R04972, EC 4.1.1.37). Catalysed by uroporphyrinogen decarboxylase: hemE.
  Coproporphyrinogen III <=> Coproporphyrin III. Coproporphyrinogen III + 3 Oxygen <=> Coproporphyrin III + 3 Hydrogen peroxide (R04178, EC 1.3.3.15). Catalysed by protoporphyrinogen/coproporphyrinogen III oxidase: hemY.
  Heme <=> Heme O. Heme + H2O + trans,trans-Farnesyl diphosphate <=> Heme O + Diphosphate (R07411, EC 2.5.1.141). Catalysed by heme o synthase: cyoE (QNI29_09290).
  Heme O <=> Heme A. Heme O + H2O + 2 Acceptor <=> Heme A + 2 Reduced acceptor (R07412, EC 1.17.99.9). Catalysed by heme a synthase: QNI29_09285.
  3-Phospho-D-glycerate <=> 3-Phospho-D-glyceroyl phosphate. ATP + 3-Phospho-D-glycerate <=> ADP + 3-Phospho-D-glyceroyl phosphate (R01512, EC 2.7.2.3). Catalysed by phosphoglycerate kinase: QNI29_17670.
  3-Phospho-D-glycerate <=> 3-Phosphonooxypyruvate. 3-Phospho-D-glycerate + NAD+ <=> 3-Phosphonooxypyruvate + NADH + H+ (R01513, EC 1.1.1.95). Catalysed by D-3-phosphoglycerate dehydrogenase / 2-oxoglutarate reductase: serA (QNI29_12310), QNI29_17430.
  L-Serine <=> Pyruvate. L-Serine <=> Pyruvate + Ammonia (R00220, EC 4.3.1.17, 4.3.1.19). Catalysed by L-serine dehydratase: sdaAB (QNI29_09770), sdaAA (QNI29_09775); threonine dehydratase: ilvA (QNI29_07915).
  L-Cystathionine <=> L-Cysteine. L-Cystathionine + H2O <=> L-Cysteine + Ammonia + 2-Oxobutanoate (R01001, EC 4.4.1.1). Catalysed by cystathionine gamma-lyase / homocysteine desulfhydrase: QNI29_02085.
  L-Cystathionine <=> L-Homocysteine. L-Cystathionine + H2O <=> L-Homocysteine + Ammonia + Pyruvate (R01286, EC 4.4.1.13). Catalysed by cysteine-S-conjugate beta-lyase: QNI29_16840.
  2-(2'-Methylthio)ethylmalic acid <=> 3-(2'-Methylthio)ethylmalic acid (R08620, EC 4.2.1.170). Catalysed by 3-isopropylmalate/(R)-2-methylmalate dehydratase large subunit: leuC.
  2-Oxo-5-methylthiopentanoic acid <=> Homomethionine. 2-Oxo-5-methylthiopentanoic acid + L-Amino acid <=> Homomethionine + 2-Oxo acid (R08622, EC 2.6.1.-). Catalysed by branched-chain amino acid aminotransferase: ilvE.
  L-Homocysteine <=> L-Methionine. Betaine + L-Homocysteine <=> N,N-Dimethylglycine + L-Methionine (R02821, EC 2.1.1.5). Catalysed by betaine-homocysteine S-methyltransferase: QNI29_12900.
  L-Homocysteine <=> L-Methionine. S-Methyl-L-methionine + L-Homocysteine <=> 2 L-Methionine (R11063, EC 2.1.1.10). Catalysed by homocysteine S-methyltransferase: mmuM (QNI29_07375).
  D-Glycerate <=> 2-Phospho-D-glycerate. D-Glycerate + ATP <=> 2-Phospho-D-glycerate + ADP (R08572, EC 2.7.1.165). Catalysed by glycerate 2-kinase: QNI29_13230.
  2-Phospho-D-glycerate <=> Phosphoenolpyruvate. 2-Phospho-D-glycerate <=> Phosphoenolpyruvate + H2O (R00658, EC 4.2.1.11). Catalysed by enolase 1/2/3: eno (QNI29_17655).
  2-Phospho-D-glycerate <=> 3-Phospho-D-glycerate (R01518, EC 5.4.2.11, 5.4.2.12). Catalysed by 2,3-bisphosphoglycerate-dependent phosphoglycerate mutase: QNI29_05915, QNI29_08050; 2,3-bisphosphoglycerate-independent phosphoglycerate mutase: gpmI (QNI29_17660).
  Ammonia <=> L-Glutamine. L-Glutamine + H2O <=> L-Glutamate + Ammonia (R00256, EC 3.5.1.2, 6.3.5.5). Catalysed by glutaminase: glsA (QNI29_02550), glsA (QNI29_09265); carbamoyl-phosphate synthase large subunit: carB; carbamoyl-phosphate synthase small subunit: QNI29_09630, QNI29_13815; phosphoribosylformylglycinamidine synthase subunit PurQ / glutaminase: purQ (QNI29_01990).
  L-Proline <=> (S)-1-Pyrroline-5-carboxylate. L-Proline + NAD+ <=> (S)-1-Pyrroline-5-carboxylate + NADH + H+ (R01248, EC 1.5.1.2). Catalysed by pyrroline-5-carboxylate reductase: proC (QNI29_12145), proC (QNI29_20205).
  L-Proline <=> (S)-1-Pyrroline-5-carboxylate. L-Proline + NADP+ <=> (S)-1-Pyrroline-5-carboxylate + NADPH + H+ (R01251, EC 1.5.1.2). Catalysed by pyrroline-5-carboxylate reductase: proC.
  L-Proline <=> (S)-1-Pyrroline-5-carboxylate. L-Proline + Quinone <=> (S)-1-Pyrroline-5-carboxylate + Hydroquinone (R01253, EC 1.5.5.2). Catalysed by proline dehydrogenase: QNI29_17160, QNI29_17325.
  ATP + Glycerol <=> ADP + sn-Glycerol 3-phosphate (R00847, EC 2.7.1.30). Catalysed by glycerol kinase: glpK (QNI29_17830).
  Links D-Glyceraldehyde and D-Glycerate. D-Glyceraldehyde + NAD+ + H2O <=> D-Glycerate + NADH + H+ (R01752, EC 1.2.1.3). Catalysed by aldehyde dehydrogenase (NAD+): QNI29_02240, QNI29_12095, QNI29_13630, QNI29_13960.
  Links Triacylglycerol and 1,2-Diacyl-sn-glycerol. Triacylglycerol + H2O <=> 1,2-Diacyl-sn-glycerol + Fatty acid (R02250, EC 3.1.1.3). Catalysed by triacylglycerol lipase: QNI29_20370.
  Phosphatidylserine <=> Phosphatidylethanolamine. Phosphatidylserine <=> Phosphatidylethanolamine + CO2 (R02055, EC 4.1.1.65). Catalysed by phosphatidylserine decarboxylase: QNI29_07380.
  Phosphatidate <=> CDP-diacylglycerol. CTP + Phosphatidate <=> Diphosphate + CDP-diacylglycerol (R01799, EC 2.7.7.41). Catalysed by phosphatidate cytidylyltransferase: QNI29_10135, QNI29_13930.
  Phosphatidate <=> 1-Acyl-sn-glycerol 3-phosphate. Phosphatidate + CoA <=> 1-Acyl-sn-glycerol 3-phosphate + Acyl-CoA (R02241, EC 2.3.1.51). Catalysed by 1-acyl-sn-glycerol-3-phosphate acyltransferase: QNI29_11630.
  1,2-Diacyl-sn-glycerol <=> Phosphatidate. ATP + 1,2-Diacyl-sn-glycerol <=> ADP + Phosphatidate (R02240, EC 2.7.1.107). Catalysed by diacylglycerol kinase (ATP): QNI29_14680; diacylglycerol kinase (ATP): QNI29_02110.
  ADP <=> ATP. ATP + NDP <=> ADP + Nucleoside triphosphate (R00331, EC 2.7.4.6). Catalysed by nucleoside-diphosphate kinase: ndk (QNI29_11540).
  L-Ornithine <=> L-Glutamate 5-semialdehyde. L-Ornithine + 2-Oxoglutarate <=> L-Glutamate 5-semialdehyde + L-Glutamate (R00667, EC 2.6.1.13). Catalysed by ornithine--oxo-acid transaminase: QNI29_04770.
  L-Glutamate 5-semialdehyde <=> L-Glutamyl 5-phosphate. L-Glutamate 5-semialdehyde + Orthophosphate + NADP+ <=> L-Glutamyl 5-phosphate + NADPH + H+ (R03313, EC 1.2.1.41). Catalysed by glutamate-5-semialdehyde dehydrogenase: QNI29_12135.
  S-Adenosylmethioninamine + Putrescine <=> Spermidine. S-Adenosylmethioninamine + Putrescine <=> 5'-Methylthioadenosine + Spermidine (R01920, EC 2.5.1.16). Catalysed by spermidine synthase: QNI29_15905, speE (QNI29_19685).
  sn-Glycerol 3-phosphate <=> Glycerone phosphate. sn-Glycerol 3-phosphate + NAD+ <=> Glycerone phosphate + NADH + H+ (R00842, EC 1.1.1.94). Catalysed by glycerol-3-phosphate dehydrogenase (NAD(P)+): QNI29_11590.
  sn-Glycerol 3-phosphate <=> Glycerone phosphate. sn-Glycerol 3-phosphate + NADP+ <=> Glycerone phosphate + NADPH + H+ (R00844, EC 1.1.1.94). Catalysed by glycerol-3-phosphate dehydrogenase (NAD(P)+): QNI29_11590.
  sn-Glycerol 3-phosphate <=> Glycerone phosphate. sn-Glycerol 3-phosphate + FAD <=> Glycerone phosphate + FADH2 (R00848, EC 1.1.5.3). Catalysed by glycerol-3-phosphate dehydrogenase: QNI29_17825.
  sn-Glycerol 3-phosphate <=> 1-Acyl-sn-glycerol 3-phosphate. Acyl phosphate + sn-Glycerol 3-phosphate <=> 1-Acyl-sn-glycerol 3-phosphate + Orthophosphate (R12241, EC 2.3.1.275). Catalysed by acyl phosphate:glycerol-3-phosphate acyltransferase: plsY (QNI29_10610).
  D-Ribulose 5-phosphate <=> D-Xylulose 5-phosphate (R01529, EC 5.1.3.1). Catalysed by ribulose-phosphate 3-epimerase: rpe (QNI29_09735).
  2-Polyprenyl-6-methoxy-1,4-benzoquinone <=> 2-Polyprenyl-3-methyl-6-methoxy-1,4-benzoquinone. 2-Polyprenyl-6-methoxy-1,4-benzoquinone + S-Adenosyl-L-methionine <=> 2-Polyprenyl-3-methyl-6-methoxy-1,4-benzoquinone + S-Adenosyl-L-homocysteine (R08774). Catalysed by demethylmenaquinone methyltransferase / 2-methoxy-6-polyprenyl-1,4-benzoquinol methylase: QNI29_11550.
  D-Fructose 6-phosphate <=> D-Fructose 1,6-bisphosphate. ATP + D-Fructose 6-phosphate <=> ADP + D-Fructose 1,6-bisphosphate (R00756, EC 2.7.1.11). Catalysed by 6-phosphofructokinase 1: pfkA (QNI29_15835).
  D-Fructose 1,6-bisphosphate <=> Glycerone phosphate + D-Glyceraldehyde 3-phosphate (R01068, EC 4.1.2.13). Catalysed by fructose-bisphosphate aldolase, class I: QNI29_01880; fructose-bisphosphate aldolase, class II: fba (QNI29_19585).
  D-Glyceraldehyde 3-phosphate <=> Glycerone phosphate (R01015, EC 5.3.1.1). Catalysed by triosephosphate isomerase (TIM): tpiA (QNI29_17665).
  D-Glyceraldehyde 3-phosphate <=> 3-Phospho-D-glyceroyl phosphate. D-Glyceraldehyde 3-phosphate + Orthophosphate + NAD+ <=> 3-Phospho-D-glyceroyl phosphate + NADH + H+ (R01061, EC 1.2.1.12, 1.2.1.59). Catalysed by glyceraldehyde 3-phosphate dehydrogenase (phosphorylating): gap (QNI29_17675); glyceraldehyde-3-phosphate dehydrogenase (NAD(P)+) (phosphorylating): QNI29_15750.
  D-Glyceraldehyde 3-phosphate <=> 3-Phospho-D-glyceroyl phosphate. D-Glyceraldehyde 3-phosphate + Orthophosphate + NADP+ <=> 3-Phospho-D-glyceroyl phosphate + NADPH + H+ (R01063, EC 1.2.1.59). Catalysed by glyceraldehyde-3-phosphate dehydrogenase (NAD(P)+) (phosphorylating): QNI29_15750.
  D-Glyceraldehyde 3-phosphate + D-Fructose 6-phosphate <=> D-Erythrose 4-phosphate + D-Xylulose 5-phosphate. D-Fructose 6-phosphate + D-Glyceraldehyde 3-phosphate <=> D-Erythrose 4-phosphate + D-Xylulose 5-phosphate (R01067, EC 2.2.1.1). Catalysed by transketolase: tkt (QNI29_10460).
  D-Glyceraldehyde 3-phosphate + Sedoheptulose 7-phosphate <=> D-Xylulose 5-phosphate + D-Ribose 5-phosphate. Sedoheptulose 7-phosphate + D-Glyceraldehyde 3-phosphate <=> D-Ribose 5-phosphate + D-Xylulose 5-phosphate (R01641, EC 2.2.1.1). Catalysed by transketolase: tkt.
  D-Ribose 5-phosphate <=> 5-Phospho-alpha-D-ribose 1-diphosphate. ATP + D-Ribose 5-phosphate <=> AMP + 5-Phospho-alpha-D-ribose 1-diphosphate (R01049, EC 2.7.6.1). Catalysed by ribose-phosphate pyrophosphokinase: QNI29_00345.
  D-Ribose 5-phosphate <=> D-Ribulose 5-phosphate (R01056, EC 5.3.1.6). Catalysed by ribose 5-phosphate isomerase A: rpiA (QNI29_08175); ribose 5-phosphate isomerase B: rpiB (QNI29_19480).
  D-Glyceraldehyde 3-phosphate + Sedoheptulose 7-phosphate <=> D-Erythrose 4-phosphate + D-Fructose 6-phosphate. Sedoheptulose 7-phosphate + D-Glyceraldehyde 3-phosphate <=> D-Erythrose 4-phosphate + D-Fructose 6-phosphate (R08575, EC 2.2.1.2). Catalysed by transaldolase: fsa (QNI29_19580).
  D-Fructose 6-phosphate <=> D-Fructose 1,6-bisphosphate. D-Fructose 1,6-bisphosphate + H2O <=> D-Fructose 6-phosphate + Orthophosphate (R00762, EC 3.1.3.11). Catalysed by fructose-1,6-bisphosphatase II: glpX (QNI29_16995), glpX (QNI29_19570); fructose-1,6-bisphosphatase III: QNI29_01710.
  2-Oxoadipate <=> Glutaryl-CoA. 2-Oxoadipate + CoA + NAD+ <=> Glutaryl-CoA + CO2 + NADH + H+ (R01933, EC 1.2.1.-). Catalysed by dihydrolipoyl dehydrogenase: lpdA, QNI29_12955; 2-oxoglutarate dehydrogenase E2 component (dihydrolipoamide succinyltransferase): odhB.
  Indole <=> L-Tryptophan. L-Serine + Indole <=> L-Tryptophan + H2O (R00674, EC 4.2.1.20). Catalysed by tryptophan synthase alpha chain: trpA; tryptophan synthase beta chain: trpB.
  S-Adenosyl-L-methionine <=> S-Adenosylmethioninamine. S-Adenosyl-L-methionine + H+ <=> S-Adenosylmethioninamine + CO2 (R00178, EC 4.1.1.50). Catalysed by S-adenosylmethionine decarboxylase: speD (QNI29_15745).
  2,3,4,5-Tetrahydrodipicolinate <=> N-Acetyl-L-2-amino-6-oxopimelate. 2,3,4,5-Tetrahydrodipicolinate + Acetyl-CoA + H2O <=> N-Acetyl-L-2-amino-6-oxopimelate + CoA (R04364, EC 2.3.1.89). Catalysed by tetrahydrodipicolinate N-acetyltransferase: dapD (QNI29_09055).
  L-Arginine <=> Urea + L-Ornithine. L-Arginine + H2O <=> L-Ornithine + Urea (R00551, EC 3.5.3.1). Catalysed by arginase: rocF (QNI29_01025).
  L-Arginine <=> Agmatine. L-Arginine <=> Agmatine + CO2 (R00566, EC 4.1.1.19). Catalysed by arginine decarboxylase: QNI29_09190.
  Agmatine <=> Putrescine. Agmatine + H2O <=> Putrescine + Urea (R01157, EC 3.5.3.11). Catalysed by agmatinase: speB (QNI29_19680).
  Propanoyl-CoA <=> (S)-Methylmalonyl-CoA. ATP + Propanoyl-CoA + HCO3- <=> ADP + Orthophosphate + (S)-Methylmalonyl-CoA (R01859, EC 6.4.1.3). Catalysed by propionyl-CoA carboxylase beta subunit: QNI29_12405.
  Prephenate <=> 3-(4-Hydroxyphenyl)pyruvate. Prephenate + NAD+ <=> 3-(4-Hydroxyphenyl)pyruvate + CO2 + NADH + H+ (R01728, EC 1.3.1.12). Catalysed by prephenate dehydrogenase: QNI29_11510.
  Isocitrate <=> Oxalosuccinate. Isocitrate + NADP+ <=> Oxalosuccinate + NADPH + H+ (R01899, EC 1.1.1.42). Catalysed by isocitrate dehydrogenase: icd (QNI29_15805).
  Oxalosuccinate <=> 2-Oxoglutarate. Oxalosuccinate <=> 2-Oxoglutarate + CO2 (R00268, EC 1.1.1.42). Catalysed by isocitrate dehydrogenase: icd.
  (S)-Malate <=> Oxaloacetate. (S)-Malate + Quinone <=> Oxaloacetate + Hydroquinone (R00361, EC 1.1.5.4). Catalysed by malate dehydrogenase (quinone): mqo (QNI29_20660).
  (S)-Malate <=> Fumarate. (S)-Malate <=> Fumarate + H2O (R01082, EC 4.2.1.2). Catalysed by fumarate hydratase, class II: fumC (QNI29_04345).
  D-Glucose 1-phosphate <=> alpha-D-Glucose 6-phosphate (R00959, EC 5.4.2.2). Catalysed by phosphoglucomutase: QNI29_20040.
  alpha-D-Glucose 6-phosphate <=> beta-D-Glucose 6-phosphate (R02739, EC 5.3.1.9). Catalysed by glucose-6-phosphate isomerase: QNI29_16810.
  6-Phospho-D-gluconate <=> D-Ribulose 5-phosphate. 6-Phospho-D-gluconate + NADP+ <=> D-Ribulose 5-phosphate + CO2 + NADPH + H+ (R01528, EC 1.1.1.44). Catalysed by 6-phosphogluconate dehydrogenase: gnd (QNI29_05430).
  6-Phospho-D-gluconate <=> D-Ribulose 5-phosphate. 6-Phospho-D-gluconate + NAD+ <=> D-Ribulose 5-phosphate + CO2 + NADH + H+ (R10221, EC 1.1.1.343). Catalysed by 6-phosphogluconate dehydrogenase: gnd.
  alpha-D-Glucose 6-phosphate <=> beta-D-Fructose 6-phosphate (R02740, EC 5.3.1.9). Catalysed by glucose-6-phosphate isomerase: QNI29_16810.
  alpha-D-Glucose 6-phosphate <=> D-Fructose 6-phosphate (R13199, EC 5.3.1.9). Catalysed by glucose-6-phosphate isomerase: QNI29_16810.
  D-Glucose 1-phosphate <=> D-Glucose 6-phosphate (R08639, EC 5.4.2.2). Catalysed by phosphoglucomutase: QNI29_20040.
  D-Glucose 6-phosphate <=> D-Glucose. ATP + D-Glucose <=> ADP + D-Glucose 6-phosphate (R00299, EC 2.7.1.2). Catalysed by glucokinase: QNI29_14425.
  D-Gluconic acid <=> 6-Phospho-D-gluconate. ATP + D-Gluconic acid <=> ADP + 6-Phospho-D-gluconate (R01737, EC 2.7.1.12). Catalysed by gluconokinase: gntK (QNI29_05420).
  D-Glucose 6-phosphate <=> D-Fructose 6-phosphate (R00771, EC 5.3.1.9). Catalysed by glucose-6-phosphate isomerase: QNI29_16810.
  1D-myo-Inositol 3-phosphate <=> myo-Inositol. 1D-myo-Inositol 3-phosphate + H2O <=> myo-Inositol + Orthophosphate (R01187, EC 3.1.3.25). Catalysed by myo-inositol-1(or 4)-monophosphatase: QNI29_09220.
  Starch <=> D-Glucose 1-phosphate. Starch + Orthophosphate <=> Amylose + D-Glucose 1-phosphate (R02111, EC 2.4.1.1). Catalysed by glycogen phosphorylase: QNI29_02715, QNI29_20560.
  Starch <=> Maltose + Dextrin. Starch <=> Dextrin + Maltose (R02112, EC 3.2.1.133). Catalysed by cyclomaltodextrinase / maltogenic alpha-amylase / neopullulanase: QNI29_04790.
  Maltodextrin <=> Maltose. Maltodextrin + H2O <=> Maltose (R11262, EC 3.2.1.133). Catalysed by cyclomaltodextrinase / maltogenic alpha-amylase / neopullulanase: QNI29_04790.
  L-Homoserine <=> O-Succinyl-L-homoserine. Succinyl-CoA + L-Homoserine <=> CoA + O-Succinyl-L-homoserine (R01777, EC 2.3.1.46). Catalysed by homoserine O-succinyltransferase/O-acetyltransferase: metA (QNI29_02210).
  O-Succinyl-L-homoserine <=> Succinate + L-Cystathionine. O-Succinyl-L-homoserine + L-Cysteine <=> L-Cystathionine + Succinate (R03260, EC 2.5.1.48). Catalysed by cystathionine gamma-synthase: QNI29_07830.
  Succinate <=> Succinyl-CoA. ATP + Succinate + CoA <=> ADP + Orthophosphate + Succinyl-CoA (R00405, EC 6.2.1.5). Catalysed by succinyl-CoA synthetase alpha subunit: sucD (QNI29_09900); succinyl-CoA synthetase beta subunit: sucC (QNI29_09895).
  Succinate <=> Fumarate. Quinone + Succinate <=> Hydroquinone + Fumarate (R02164, EC 1.3.5.1). Catalysed by succinate dehydrogenase flavoprotein subunit: sdhA (QNI29_15515); succinate dehydrogenase iron-sulfur subunit: sdhB (QNI29_15510); succinate dehydrogenase cytochrome b subunit: QNI29_15520.
  L-Threonine <=> 2-Oxobutanoate. L-Threonine <=> 2-Oxobutanoate + Ammonia (R00996, EC 4.3.1.19). Catalysed by threonine dehydratase: ilvA.
  Penicillin <=> 6-Aminopenicillanate. Penicillin + H2O <=> Carboxylate + 6-Aminopenicillanate (R02170, EC 3.5.1.11). Catalysed by penicillin G amidase: QNI29_08725.
  Penicillin <=> Penicilloic acid. Penicillin + H2O <=> Penicilloic acid (R06363, EC 3.5.2.6). Catalysed by beta-lactamase class A: QNI29_07155.
  Fe-coproporphyrin III <=> Coproporphyrin III. Fe-coproporphyrin III + 2 H+ <=> Coproporphyrin III + Fe2+ (R11329, EC 4.99.1.9). Catalysed by protoporphyrin/coproporphyrin ferrochelatase: hemH.
  Aminofructose 6-phosphate <=> Iminoerythrose 4-phosphate. Aminofructose 6-phosphate + D-Ribose 5-phosphate <=> Iminoerythrose 4-phosphate + Sedoheptulose 7-phosphate (R06590, EC 2.2.1.1). Catalysed by transketolase: tkt.
  4,4'-Diaponeurosporene <=> 4,4'-Diaponeurosporenic acid. 4,4'-Diaponeurosporene + 3 Reduced acceptor + 3 Oxygen <=> 4,4'-Diaponeurosporenic acid + 3 Acceptor + 4 H2O (R07654). Catalysed by diapolycopene oxygenase: crtI (QNI29_08900).
  4,4'-Diapolycopene <=> 4,4'-Diapolycopenedial. 4,4'-Diapolycopene + 4 Reduced acceptor + 4 Oxygen <=> 4,4'-Diapolycopenedial + 4 Acceptor + 6 H2O (R09671, EC 1.14.99.44). Catalysed by diapolycopene oxygenase: crtI.
  AMP <=> ADP. ATP + AMP <=> 2 ADP (R00127, EC 2.7.4.3). Catalysed by adenylate kinase: QNI29_00835.
  IMP <=> 1-(5'-Phosphoribosyl)-5-formamido-4-imidazolecarboxamide. IMP + H2O <=> 1-(5'-Phosphoribosyl)-5-formamido-4-imidazolecarboxamide (R01127, EC 3.5.4.10). Catalysed by phosphoribosylaminoimidazolecarboxamide formyltransferase / IMP cyclohydrolase: purH (QNI29_02015).
  IMP <=> Xanthosine 5'-phosphate. IMP + NAD+ + H2O <=> Xanthosine 5'-phosphate + NADH + H+ (R01130, EC 1.1.1.205). Catalysed by IMP dehydrogenase: guaB (QNI29_00050).
  Xanthosine 5'-phosphate <=> Xanthine. Xanthosine 5'-phosphate + Diphosphate <=> Xanthine + 5-Phospho-alpha-D-ribose 1-diphosphate (R02142, EC 2.4.2.22, 2.4.2.8). Catalysed by hypoxanthine phosphoribosyltransferase: hpt (QNI29_00445); xanthine phosphoribosyltransferase: QNI29_16780.
  Xanthosine 5'-phosphate <=> Xanthosine. Xanthosine 5'-phosphate + H2O <=> Xanthosine + Orthophosphate (R02719, EC 3.1.3.5). Catalysed by 5'-nucleotidase: QNI29_04185.
  Xanthosine <=> Xanthine. Xanthosine + H2O <=> Xanthine + D-Ribose (R02143, EC 3.2.2.1). Catalysed by purine nucleosidase: QNI29_07825, QNI29_10645.
  Xanthosine <=> Xanthine. Xanthosine + Orthophosphate <=> Xanthine + alpha-D-Ribose 1-phosphate (R02297, EC 2.4.2.1). Catalysed by purine-nucleoside phosphorylase: QNI29_11925; purine-nucleoside phosphorylase: deoD (QNI29_16880).
  L-Asparagine <=> L-Aspartate. L-Asparagine + H2O <=> L-Aspartate + Ammonia (R00485, EC 3.5.1.1). Catalysed by L-asparaginase: QNI29_11665.
  L-Asparagine <=> L-Aspartate. ATP + L-Aspartate + L-Glutamine + H2O <=> AMP + Diphosphate + L-Asparagine + L-Glutamate (R00578, EC 6.3.5.4). Catalysed by asparagine synthase (glutamine-hydrolysing): asnB (QNI29_04780), asnB (QNI29_16420), asnB (QNI29_20275).
  (S)-Lactate <=> Pyruvate. (S)-Lactate + NAD+ <=> Pyruvate + NADH + H+ (R00703, EC 1.1.1.27). Catalysed by L-lactate dehydrogenase: QNI29_14460.
  Ethanol <=> Acetaldehyde. Ethanol + NAD+ <=> Acetaldehyde + NADH + H+ (R00754, EC 1.1.1.1). Catalysed by acetaldehyde dehydrogenase / alcohol dehydrogenase: adhE (QNI29_01755).
  5-Phosphoribosylamine <=> 5-Phospho-alpha-D-ribose 1-diphosphate. 5-Phosphoribosylamine + Diphosphate + L-Glutamate <=> L-Glutamine + 5-Phospho-alpha-D-ribose 1-diphosphate + H2O (R01072, EC 2.4.2.14). Catalysed by amidophosphoribosyltransferase: purF (QNI29_02000).
  L-Leucine <=> 4-Methyl-2-oxopentanoate. L-Leucine + H2O + NAD+ <=> 4-Methyl-2-oxopentanoate + Ammonia + NADH + H+ (R01088, EC 1.4.1.9). Catalysed by leucine dehydrogenase: bcd.
  L-Leucine <=> 4-Methyl-2-oxopentanoate. L-Leucine + 2-Oxoglutarate <=> 4-Methyl-2-oxopentanoate + L-Glutamate (R01090, EC 2.6.1.42). Catalysed by branched-chain amino acid aminotransferase: ilvE.
  Butanoyl-CoA <=> Crotonoyl-CoA. Butanoyl-CoA + FAD <=> FADH2 + Crotonoyl-CoA (R01175, EC 1.3.8.1, 1.3.8.7). Catalysed by butyryl-CoA dehydrogenase: QNI29_19625; acyl-CoA dehydrogenase: QNI29_12690.
  beta-D-Glucose <=> beta-D-Glucose 6-phosphate. ATP + beta-D-Glucose <=> ADP + beta-D-Glucose 6-phosphate (R01600, EC 2.7.1.2). Catalysed by glucokinase: QNI29_14425.
  Apo-[acyl-carrier protein] <=> Acyl-carrier protein. CoA + Apo-[acyl-carrier protein] <=> Adenosine 3',5'-bisphosphate + Acyl-carrier protein (R01625, EC 2.7.8.7). Catalysed by holo-[acyl-carrier protein] synthase: acpS (QNI29_01440).
  alpha-D-Glucose <=> alpha-D-Glucose 6-phosphate. ATP + alpha-D-Glucose <=> ADP + alpha-D-Glucose 6-phosphate (R01786, EC 2.7.1.2). Catalysed by glucokinase: QNI29_14425.
  Prunasin <=> Mandelonitrile. Prunasin + H2O <=> Mandelonitrile + D-Glucose (R02558, EC 3.2.1.21). Catalysed by beta-glucosidase: QNI29_07765.
  N6-Acetyl-LL-2,6-diaminoheptanedioate <=> LL-2,6-Diaminoheptanedioate. N6-Acetyl-LL-2,6-diaminoheptanedioate + H2O <=> Acetate + LL-2,6-Diaminoheptanedioate (R02733, EC 3.5.1.47). Catalysed by N-acetyldiaminopimelate deacetylase: QNI29_09060.
  Prunasin <=> Amygdalin. Prunasin + D-Glucose <=> Amygdalin + H2O (R02985, EC 3.2.1.21). Catalysed by beta-glucosidase: QNI29_07765.
  (S)-3-Hydroxybutanoyl-CoA <=> Crotonoyl-CoA. (S)-3-Hydroxybutanoyl-CoA <=> Crotonoyl-CoA + H2O (R03026, EC 4.2.1.150, 4.2.1.17). Catalysed by enoyl-CoA hydratase: QNI29_13970; short-chain-enoyl-CoA hydratase: QNI29_10680.
  (S)-2-Methylbutanoyl-CoA <=> 2-Methylbut-2-enoyl-CoA. (S)-2-Methylbutanoyl-CoA + Acceptor <=> 2-Methylbut-2-enoyl-CoA + Reduced acceptor (R03172, EC 1.3.8.1, 1.3.8.7). Catalysed by butyryl-CoA dehydrogenase: QNI29_19625; acyl-CoA dehydrogenase: QNI29_12690.
  Links (S)-2-Methylbutanoyl-CoA and CoA. (S)-2-Methylbutanoyl-CoA + Enzyme N6-(dihydrolipoyl)lysine <=> CoA + [Dihydrolipoyllysine-residue (2-methylpropanoyl)transferase] S-(2-methylbutanoyl)dihydrolipoyllysine (R03174, EC 2.3.1.168). Catalysed by 2-oxoisovalerate dehydrogenase E2 component (dihydrolipoyl transacylase): QNI29_14045.
  5-Phosphoribosylamine <=> 5'-Phosphoribosylglycinamide. ATP + 5-Phosphoribosylamine + Glycine <=> ADP + Orthophosphate + 5'-Phosphoribosylglycinamide (R04144, EC 6.3.4.13). Catalysed by phosphoribosylamine---glycine ligase: purD (QNI29_02020).
  5'-Phosphoribosylglycinamide <=> 5'-Phosphoribosyl-N-formylglycinamide. 10-Formyltetrahydrofolate + 5'-Phosphoribosylglycinamide <=> Tetrahydrofolate + 5'-Phosphoribosyl-N-formylglycinamide (R04325, EC 2.1.2.2). Catalysed by phosphoribosylglycinamide formyltransferase 1: purN (QNI29_02010).
  5'-Phosphoribosyl-N-formylglycinamide <=> 2-(Formamido)-N1-(5'-phosphoribosyl)acetamidine. ATP + 5'-Phosphoribosyl-N-formylglycinamide + L-Glutamine + H2O <=> ADP + Orthophosphate + 2-(Formamido)-N1-(5'-phosphoribosyl)acetamidine + L-Glutamate (R04463, EC 6.3.5.3). Catalysed by phosphoribosylformylglycinamidine synthase subunit PurS: purS (QNI29_01985); phosphoribosylformylglycinamidine synthase subunit PurQ / glutaminase: purQ; phosphoribosylformylglycinamidine synthase subunit PurL: purL (QNI29_01995).
  2-(Formamido)-N1-(5'-phosphoribosyl)acetamidine <=> Aminoimidazole ribotide. ATP + 2-(Formamido)-N1-(5'-phosphoribosyl)acetamidine <=> ADP + Orthophosphate + Aminoimidazole ribotide (R04208, EC 6.3.3.1). Catalysed by phosphoribosylformylglycinamidine cyclo-ligase: purM (QNI29_02005).
  Aminoimidazole ribotide <=> 5-Carboxyamino-1-(5-phospho-D-ribosyl)imidazole. ATP + Aminoimidazole ribotide + HCO3- <=> ADP + Orthophosphate + 5-Carboxyamino-1-(5-phospho-D-ribosyl)imidazole (R07404, EC 6.3.4.18). Catalysed by 5-(carboxyamino)imidazole ribonucleotide synthase: purK (QNI29_01975).
  5-Carboxyamino-1-(5-phospho-D-ribosyl)imidazole <=> 1-(5-Phospho-D-ribosyl)-5-amino-4-imidazolecarboxylate (R07405, EC 5.4.99.18). Catalysed by 5-(carboxyamino)imidazole ribonucleotide mutase: purE (QNI29_01970).
  1-(5-Phospho-D-ribosyl)-5-amino-4-imidazolecarboxylate <=> 1-(5'-Phosphoribosyl)-5-amino-4-(N-succinocarboxamide)-imidazole. ATP + 1-(5-Phospho-D-ribosyl)-5-amino-4-imidazolecarboxylate + L-Aspartate <=> ADP + Orthophosphate + 1-(5'-Phosphoribosyl)-5-amino-4-(N-succinocarboxamide)-imidazole (R04591, EC 6.3.2.6). Catalysed by phosphoribosylaminoimidazole-succinocarboxamide synthase: QNI29_01980.
  1-(5'-Phosphoribosyl)-5-amino-4-(N-succinocarboxamide)-imidazole <=> 1-(5'-Phosphoribosyl)-5-amino-4-imidazolecarboxamide. 1-(5'-Phosphoribosyl)-5-amino-4-(N-succinocarboxamide)-imidazole <=> Fumarate + 1-(5'-Phosphoribosyl)-5-amino-4-imidazolecarboxamide (R04559, EC 4.3.2.2). Catalysed by adenylosuccinate lyase: purB (QNI29_01960).
  1-(5'-Phosphoribosyl)-5-amino-4-imidazolecarboxamide <=> 1-(5'-Phosphoribosyl)-5-formamido-4-imidazolecarboxamide. 10-Formyltetrahydrofolate + 1-(5'-Phosphoribosyl)-5-amino-4-imidazolecarboxamide <=> Tetrahydrofolate + 1-(5'-Phosphoribosyl)-5-formamido-4-imidazolecarboxamide (R04560, EC 2.1.2.3). Catalysed by phosphoribosylaminoimidazolecarboxamide formyltransferase / IMP cyclohydrolase: purH.
  (2S,3S)-3-Hydroxy-2-methylbutanoyl-CoA <=> 2-Methylbut-2-enoyl-CoA. (2S,3S)-3-Hydroxy-2-methylbutanoyl-CoA <=> 2-Methylbut-2-enoyl-CoA + H2O (R04204, EC 4.2.1.17). Catalysed by enoyl-CoA hydratase: QNI29_13970.
  N6-Acetyl-LL-2,6-diaminoheptanedioate <=> N-Acetyl-L-2-amino-6-oxopimelate. N6-Acetyl-LL-2,6-diaminoheptanedioate + 2-Oxoglutarate <=> N-Acetyl-L-2-amino-6-oxopimelate + L-Glutamate (R04467, EC 2.6.1.-). Catalysed by aminotransferase: QNI29_08970.
  2-Octaprenyl-6-methoxy-1,4-benzoquinone <=> 2-Octaprenyl-3-methyl-6-methoxy-1,4-benzoquinone. 2-Octaprenyl-6-methoxy-1,4-benzoquinone + S-Adenosyl-L-methionine <=> 2-Octaprenyl-3-methyl-6-methoxy-1,4-benzoquinone + S-Adenosyl-L-homocysteine (R04990). Catalysed by demethylmenaquinone methyltransferase / 2-methoxy-6-polyprenyl-1,4-benzoquinol methylase: QNI29_11550.
  UDP-glucose <=> D-Glucose 1-phosphate. UTP + D-Glucose 1-phosphate <=> Diphosphate + UDP-glucose (R00289, EC 2.7.7.9). Catalysed by UTP--glucose-1-phosphate uridylyltransferase: galU (QNI29_18240), galU (QNI29_18460).
  D-Fructose <=> D-Fructose 6-phosphate. ATP + D-Fructose <=> ADP + D-Fructose 6-phosphate (R00760, EC 2.7.1.4). Catalysed by fructokinase: QNI29_02540.
  Sucrose <=> D-Fructose. Sucrose + H2O <=> D-Fructose + D-Glucose (R00801, EC 3.2.1.20, 3.2.1.26). Catalysed by alpha-glucosidase: QNI29_04815, QNI29_12155, QNI29_13790, QNI29_18255; beta-fructofuranosidase: QNI29_02545, QNI29_05570.
  Links UDP-glucose and UDP-6-sulfoquinovose. UDP-glucose + Sulfite <=> UDP-6-sulfoquinovose + H2O (R05775, EC 3.13.1.1). Catalysed by UDP-sulfoquinovose synthase: QNI29_10860.
  (S)-3-Methyl-2-oxopentanoic acid + Enzyme N6-(lipoyl)lysine <=> [Dihydrolipoyllysine-residue (2-methylpropanoyl)transferase] S-(2-methylbutanoyl)dihydrolipoyllysine + CO2 (R04225, EC 1.2.4.4). Catalysed by 2-oxoisovalerate dehydrogenase E1 component subunit alpha: QNI29_14055; 2-oxoisovalerate dehydrogenase E1 component subunit beta: QNI29_12965, QNI29_14050.
  Enzyme N6-(dihydrolipoyl)lysine + NAD+ <=> Enzyme N6-(lipoyl)lysine + NADH + H+ (R07618, EC 1.8.1.4). Catalysed by dihydrolipoyl dehydrogenase: lpdA, QNI29_12955.

Other genes on the map:
  QNI29_10930: nitric oxide synthase oxygenase [K00491; EC 1.14.14.47]
  plsX (QNI29_09790): phosphate acyltransferase PlsX [K03621; EC 2.3.1.274]

Name of this pathway: Biosynthesis of secondary metabolites - Pontibacillus chungwhensis
KEGG pathway pchu01110

Modules complete in this genome:
  Lysine biosynthesis, DAP aminotransferase pathway, aspartate => lysine (M00527)
  Valine/isoleucine biosynthesis, pyruvate => valine / 2-oxobutanoate => isoleucine (M00019)
  Cysteine biosynthesis, serine => cysteine (M00021)
  Shikimate pathway, phosphoenolpyruvate + erythrose-4P => chorismate (M00022)
  Riboflavin biosynthesis, plants and bacteria, GTP => riboflavin/FMN/FAD (M00125)
  C10-C20 isoprenoid biosynthesis, bacteria (M00364)
  Histidine biosynthesis, PRPP => histidine (M00026)
  Glyoxylate cycle (M00012)
  Menaquinone biosynthesis, chorismate (+ polyprenyl-PP) => menaquinol (M00116)
  Pantothenate biosynthesis, valine/L-aspartate => pantothenate (M00119)
  Threonine biosynthesis, aspartate => homoserine => threonine (M00018)
  C5 isoprenoid biosynthesis, non-mevalonate pathway (M00096)
  Leucine biosynthesis, 2-oxoisovalerate => 2-oxoisocaproate (M00432)
  dTDP-L-Rha biosynthesis, Glc-1P => dTDP-L-Rha (M00793)
